A KEGG organism pathway
Organism: Salpingoeca rosetta (Eukaryotes > Protists > other Opisthokonta > Choanoflagellates) (part 2 of 8)
The steps and any description are KEGG's general ones. This genome's genes are matched to them by orthology.

[Reaction sequence 10]
Step 1: Phosphoenolpyruvate + D-Erythrose 4-phosphate <=> 2-Dehydro-3-deoxy-D-arabino-heptonate 7-phosphate. Phosphoenolpyruvate + D-Erythrose 4-phosphate + H2O <=> 2-Dehydro-3-deoxy-D-arabino-heptonate 7-phosphate + Orthophosphate (R01826, EC 2.5.1.54). Catalysed by 3-deoxy-7-phosphoheptulonate synthase: PTSG_06349.
Step 2: 2-Dehydro-3-deoxy-D-arabino-heptonate 7-phosphate <=> 3-Dehydroquinate. 2-Dehydro-3-deoxy-D-arabino-heptonate 7-phosphate <=> 3-Dehydroquinate + Orthophosphate (R03083, EC 4.2.3.4). Catalysed by pentafunctional AROM polypeptide: PTSG_11780.
Step 3: 3-Dehydroquinate <=> 3-Dehydroshikimate. 3-Dehydroquinate <=> 3-Dehydroshikimate + H2O (R03084, EC 4.2.1.10). Catalysed by pentafunctional AROM polypeptide: PTSG_11780.
Step 4: 3-Dehydroshikimate <=> Shikimate. Shikimate + NADP+ <=> 3-Dehydroshikimate + NADPH + H+ (R02413, EC 1.1.1.25). Catalysed by pentafunctional AROM polypeptide: PTSG_11780.
Step 5: Shikimate <=> Shikimate 3-phosphate. ATP + Shikimate <=> ADP + Shikimate 3-phosphate (R02412, EC 2.7.1.71). Catalysed by pentafunctional AROM polypeptide: PTSG_11780.
Step 6: Shikimate 3-phosphate <=> 5-O-(1-Carboxyvinyl)-3-phosphoshikimate. Phosphoenolpyruvate + Shikimate 3-phosphate <=> Orthophosphate + 5-O-(1-Carboxyvinyl)-3-phosphoshikimate (R03460, EC 2.5.1.19). Catalysed by pentafunctional AROM polypeptide: PTSG_11780.
Step 7: 5-O-(1-Carboxyvinyl)-3-phosphoshikimate <=> Chorismate. 5-O-(1-Carboxyvinyl)-3-phosphoshikimate <=> Chorismate + Orthophosphate (R01714, EC 4.2.3.5). Catalysed by chorismate synthase: PTSG_01743.

[Reaction sequence 11]
Step 1: GTP <=> Formamidopyrimidine nucleoside triphosphate. GTP + H2O <=> Formamidopyrimidine nucleoside triphosphate (R00428, EC 3.5.4.16). Catalysed by GTP cyclohydrolase IA: PTSG_10024.
Step 2: Formamidopyrimidine nucleoside triphosphate <=> 2,5-Diaminopyrimidine nucleoside triphosphate. Formamidopyrimidine nucleoside triphosphate + H2O <=> 2,5-Diaminopyrimidine nucleoside triphosphate + Formate (R05046, EC 3.5.4.16). Catalysed by GTP cyclohydrolase IA: PTSG_10024.
Step 3: 2,5-Diaminopyrimidine nucleoside triphosphate <=> 2,5-Diamino-6-(5'-triphosphoryl-3',4'-trihydroxy-2'-oxopentyl)-amino-4-oxopyrimidine (R05048, EC 3.5.4.16). Catalysed by GTP cyclohydrolase IA: PTSG_10024.
Step 4: 2,5-Diamino-6-(5'-triphosphoryl-3',4'-trihydroxy-2'-oxopentyl)-amino-4-oxopyrimidine <=> 7,8-Dihydroneopterin 3'-triphosphate. 7,8-Dihydroneopterin 3'-triphosphate + H2O <=> 2,5-Diamino-6-(5'-triphosphoryl-3',4'-trihydroxy-2'-oxopentyl)-amino-4-oxopyrimidine (R04639, EC 3.5.4.16). Catalysed by GTP cyclohydrolase IA: PTSG_10024.
Step 5: 7,8-Dihydroneopterin 3'-triphosphate <=> 6-Pyruvoyltetrahydropterin. 7,8-Dihydroneopterin 3'-triphosphate <=> 6-Pyruvoyltetrahydropterin + Triphosphate (R04286, EC 4.2.3.12). Catalysed by 6-pyruvoyltetrahydropterin/6-carboxytetrahydropterin synthase: PTSG_10128.
Step 6: 6-Pyruvoyltetrahydropterin <=> Tetrahydrobiopterin. Tetrahydrobiopterin + 2 NADP+ <=> 6-Pyruvoyltetrahydropterin + 2 NADPH + 2 H+ (R08208, EC 1.1.1.153). Catalysed by sepiapterin reductase: PTSG_02696.

[Reaction sequence 12]
Step 1: UDP <=> dUDP. Reaction R02018 (PTSG_01558, PTSG_03851), as in step 7 of reaction sequence 6.
Step 2: dUDP <=> dUTP. Reaction R02331 (PTSG_02784, PTSG_08548, PTSG_10014, PTSG_04870), as in step 8 of reaction sequence 6.
Step 3: dUTP <=> dUMP. dUTP + H2O <=> dUMP + Diphosphate (R02100, EC 3.6.1.23). Catalysed by dUTP diphosphatase: PTSG_03929.
Step 4: dUMP <=> dTMP. dUMP + 5,10-Methylenetetrahydrofolate <=> Dihydrofolate + dTMP (R02101, EC 2.1.1.45). Catalysed by thymidylate synthase: PTSG_09625.
Step 5: dTMP <=> dTDP. ATP + dTMP <=> ADP + dTDP (R02094, EC 2.7.4.9). Catalysed by dTMP kinase: PTSG_05287.
Step 6: dTDP <=> dTTP. ATP + dTDP <=> ADP + dTTP (R02093, EC 2.7.4.6). Catalysed by nucleoside-diphosphate kinase: PTSG_02784, PTSG_08548, PTSG_10014; adenylate/nucleoside-diphosphate kinase: PTSG_04870.

[Reaction sequence 13]
Step 1: IMP <=> Xanthosine 5'-phosphate. IMP + NAD+ + H2O <=> Xanthosine 5'-phosphate + NADH + H+ (R01130, EC 1.1.1.205). Catalysed by IMP dehydrogenase: PTSG_06446.
Step 2: Xanthosine 5'-phosphate <=> GMP. ATP + Xanthosine 5'-phosphate + Ammonia <=> AMP + Diphosphate + GMP (R01230, EC 6.3.5.2). Catalysed by GMP synthase (glutamine-hydrolysing): PTSG_01030. Alternatively: ATP + Xanthosine 5'-phosphate + L-Glutamine + H2O <=> AMP + Diphosphate + GMP + L-Glutamate (R01231, EC 6.3.5.2). Catalysed by GMP synthase (glutamine-hydrolysing): PTSG_01030.
Step 3: GMP <=> GDP. ATP + GMP <=> ADP + GDP (R00332, EC 2.7.4.8). Catalysed by guanylate kinase: PTSG_01650.
Step 4: GDP <=> GTP. ATP + GDP <=> ADP + GTP (R00330, EC 2.7.4.6). Catalysed by nucleoside-diphosphate kinase: PTSG_02784, PTSG_08548, PTSG_10014; adenylate/nucleoside-diphosphate kinase: PTSG_04870.

[Reaction sequence 14]
Step 1: UMP <=> UDP. ATP + UMP <=> ADP + UDP (R00158, EC 2.7.4.14). Catalysed by UMP-CMP kinase: PTSG_02927, PTSG_09838.
Step 2: UDP <=> UTP. ATP + UDP <=> ADP + UTP (R00156, EC 2.7.4.6). Catalysed by nucleoside-diphosphate kinase: PTSG_02784, PTSG_08548, PTSG_10014; adenylate/nucleoside-diphosphate kinase: PTSG_04870.
Step 3: UTP <=> CTP. ATP + UTP + Ammonia <=> ADP + Orthophosphate + CTP (R00571, EC 6.3.4.2). Catalysed by CTP synthase: PTSG_04778. Alternatively: ATP + UTP + L-Glutamine + H2O <=> ADP + Orthophosphate + CTP + L-Glutamate (R00573, EC 6.3.4.2). Catalysed by CTP synthase: PTSG_04778.
Step 4: CTP <=> CDP. ATP + CDP <=> ADP + CTP (R00570, EC 2.7.4.6). Catalysed by nucleoside-diphosphate kinase: PTSG_02784, PTSG_08548, PTSG_10014; adenylate/nucleoside-diphosphate kinase: PTSG_04870.

[Reaction sequence 15]
Step 1: L-Tyrosine <=> 3-(4-Hydroxyphenyl)pyruvate. L-Tyrosine + 2-Oxoglutarate <=> 3-(4-Hydroxyphenyl)pyruvate + L-Glutamate (R00734, EC 2.6.1.1, 2.6.1.5, 2.6.1.9). Catalysed by tyrosine aminotransferase: PTSG_02435; histidinol-phosphate aminotransferase: PTSG_04348; aspartate aminotransferase, cytoplasmic: PTSG_09570; aspartate aminotransferase, mitochondrial: PTSG_07009.
Step 2: 3-(4-Hydroxyphenyl)pyruvate <=> Homogentisate. 3-(4-Hydroxyphenyl)pyruvate + Oxygen <=> Homogentisate + CO2 (R02521, EC 1.13.11.27). Catalysed by 4-hydroxyphenylpyruvate dioxygenase: PTSG_09644.
Step 3: Homogentisate <=> 4-Maleylacetoacetate. Homogentisate + Oxygen <=> 4-Maleylacetoacetate (R02519, EC 1.13.11.5). Catalysed by homogentisate 1,2-dioxygenase: PTSG_06203.
Step 4: 4-Maleylacetoacetate <=> 4-Fumarylacetoacetate (R03181, EC 5.2.1.2). Catalysed by maleylacetoacetate isomerase: PTSG_07114.
Step 5: 4-Fumarylacetoacetate <=> Acetoacetate + Fumarate. Acetoacetate + Fumarate <=> 4-Fumarylacetoacetate + H2O (R01364, EC 3.7.1.2). Catalysed by fumarylacetoacetase: PTSG_01168.

[Reaction sequence 16]
Step 1: Oxaloacetate + Acetyl-CoA <=> Citrate. Citrate + CoA <=> Acetyl-CoA + H2O + Oxaloacetate (R00351, EC 2.3.3.1). Catalysed by citrate synthase: PTSG_00885.
Step 2: Citrate <=> Isocitrate. Citrate <=> cis-Aconitate + H2O (R01325, EC 4.2.1.3). Catalysed by aconitate hydratase: PTSG_09116. Then: Isocitrate <=> cis-Aconitate + H2O (R01900, EC 4.2.1.3). Catalysed by aconitate hydratase: PTSG_09116. Alternatively: Citrate <=> Isocitrate (R01324, EC 4.2.1.3). Catalysed by aconitate hydratase: PTSG_09116.
Step 3: Isocitrate <=> 2-Oxoglutarate. Isocitrate + NAD+ <=> 2-Oxoglutarate + CO2 + NADH + H+ (R00709, EC 1.1.1.41). Catalysed by isocitrate dehydrogenase (NAD+): PTSG_04413, PTSG_07586, PTSG_10723.

[Reaction sequence 17]
Step 1: (Glc)3 (GlcNAc)2 (Man)9 (Asn)1 <=> (Glc)2 (GlcNAc)2 (Man)9 (Asn)1. H2O + G00009 <=> beta-D-Glucose + G00171 (R05979, EC 3.2.1.106). Catalysed by mannosyl-oligosaccharide glucosidase: PTSG_01395.
Step 2: (Glc)2 (GlcNAc)2 (Man)9 (Asn)1 <=> (Glc)1 (GlcNAc)2 (Man)9 (Asn)1. H2O + G00171 <=> D-Glucose + G00010 (R05980, EC 3.2.1.207). Catalysed by mannosyl-oligosaccharide alpha-1,3-glucosidase: PTSG_11360.
Step 3: (Glc)1 (GlcNAc)2 (Man)9 (Asn)1 <=> (GlcNAc)2 (Man)9 (Asn)1. H2O + G00010 <=> D-Glucose + G00011 (R05981, EC 3.2.1.207). Catalysed by mannosyl-oligosaccharide alpha-1,3-glucosidase: PTSG_11360.
Step 4: (GlcNAc)2 (Man)9 (Asn)1 <=> (GlcNAc)2 (Man)8 (Asn)1. H2O + G00011 <=> D-Mannose + G10694 (R06722, EC 3.2.1.209). Catalysed by endoplasmic reticulum Man9GlcNAc2 1,2-alpha-mannosidase: PTSG_01891.
Step 5: (GlcNAc)2 (Man)8 (Asn)1 <=> (GlcNAc)2 (Man)5 (Asn)1. G10694 + 3 H2O <=> G00012 + 3 D-Mannose (R12479, EC 3.2.1.113). Catalysed by mannosyl-oligosaccharide alpha-1,2-mannosidase: PTSG_06019.

[Reaction sequence 18]
Step 1: 1-Phosphatidyl-D-myo-inositol <=> 1-Phosphatidyl-1D-myo-inositol 4-phosphate. ATP + 1-Phosphatidyl-D-myo-inositol <=> ADP + 1-Phosphatidyl-1D-myo-inositol 4-phosphate (R03361, EC 2.7.1.67). Catalysed by phosphatidylinositol 4-kinase A: PTSG_05114; phosphatidylinositol 4-kinase type 2: PTSG_09381; phosphatidylinositol 4-kinase B: PTSG_11029.
Step 2: 1-Phosphatidyl-1D-myo-inositol 4-phosphate <=> 1-Phosphatidyl-D-myo-inositol 4,5-bisphosphate. ATP + 1-Phosphatidyl-1D-myo-inositol 4-phosphate <=> ADP + 1-Phosphatidyl-D-myo-inositol 4,5-bisphosphate (R03469, EC 2.7.1.68). Catalysed by 1-phosphatidylinositol-4-phosphate 5-kinase: PTSG_01192, PTSG_02412, PTSG_10376.
Step 3: 1-Phosphatidyl-D-myo-inositol 4,5-bisphosphate <=> D-myo-Inositol 1,4,5-trisphosphate. 1-Phosphatidyl-D-myo-inositol 4,5-bisphosphate + H2O <=> D-myo-Inositol 1,4,5-trisphosphate + 1,2-Diacyl-sn-glycerol (R03435, EC 3.1.4.11). Catalysed by phosphatidylinositol phospholipase C, delta: PTSG_02362; phosphatidylinositol phospholipase C, eta: PTSG_01932, PTSG_12022.
Step 4: D-myo-Inositol 1,4,5-trisphosphate <=> 1D-myo-Inositol 1,3,4,5-tetrakisphosphate. ATP + D-myo-Inositol 1,4,5-trisphosphate <=> ADP + 1D-myo-Inositol 1,3,4,5-tetrakisphosphate (R03433, EC 2.7.1.127). Catalysed by 1D-myo-inositol-triphosphate 3-kinase: PTSG_02155.

[Reaction sequence 19]
Step 1: Tetrahydrofolate <=> 5,10-Methylenetetrahydrofolate. 5,10-Methylenetetrahydrofolate + Glycine + H2O <=> Tetrahydrofolate + L-Serine (R00945, EC 2.1.2.1). Catalysed by glycine hydroxymethyltransferase: PTSG_06282.
Step 2: 5,10-Methylenetetrahydrofolate <=> 5,10-Methenyltetrahydrofolate. 5,10-Methylenetetrahydrofolate + NADP+ <=> 5,10-Methenyltetrahydrofolate + NADPH (R01220, EC 1.5.1.5). Catalysed by methylenetetrahydrofolate dehydrogenase (NADP+) / methenyltetrahydrofolate cyclohydrolase / formyltetrahydrofolate synthetase: PTSG_09498.
Step 3: 5,10-Methenyltetrahydrofolate <=> 10-Formyltetrahydrofolate. 5,10-Methenyltetrahydrofolate + H2O <=> 10-Formyltetrahydrofolate + H+ (R01655, EC 3.5.4.9). Catalysed by methylenetetrahydrofolate dehydrogenase (NADP+) / methenyltetrahydrofolate cyclohydrolase / formyltetrahydrofolate synthetase: PTSG_09498.
Step 4: 10-Formyltetrahydrofolate <=> Tetrahydrofolate. Tetrahydrofolate + Formate + ATP <=> ADP + Orthophosphate + 10-Formyltetrahydrofolate (R00943, EC 6.3.4.3). Catalysed by methylenetetrahydrofolate dehydrogenase (NADP+) / methenyltetrahydrofolate cyclohydrolase / formyltetrahydrofolate synthetase: PTSG_09498.

[Reaction sequence 20]
Step 1: N-Acylsphingosine <=> Galactosylceramide. UDP-alpha-D-galactose + N-Acylsphingosine <=> UDP + Galactosylceramide (R01500, EC 2.4.1.47). Catalysed by ceramide galactosyltransferase: PTSG_05600.
Step 2: Galactosylceramide <=> Sulfatide. 3'-Phosphoadenylyl sulfate + Galactosylceramide <=> Adenosine 3',5'-bisphosphate + Sulfatide (R04017, EC 2.8.2.11). Catalysed by galactosylceramide sulfotransferase: PTSG_10580, PTSG_11793.
Step 3: New starting compound: 1-Alkyl-2-acylglycerol <=> Galactosyl-1-alkyl-2-acylglycerol. 1-Alkyl-2-acylglycerol + UDP-alpha-D-galactose <=> Galactosyl-1-alkyl-2-acylglycerol + UDP (R10804, EC 2.4.1.47). Catalysed by ceramide galactosyltransferase: PTSG_05600.
Step 4: Galactosyl-1-alkyl-2-acylglycerol <=> Seminolipid. 3'-Phosphoadenylyl sulfate + Galactosyl-1-alkyl-2-acylglycerol <=> Adenosine 3',5'-bisphosphate + Seminolipid (R10805, EC 2.8.2.11). Catalysed by galactosylceramide sulfotransferase: PTSG_10580, PTSG_11793.

[Reaction sequence 21]
Step 1: sn-Glycerol 3-phosphate <=> 1-Acyl-sn-glycerol 3-phosphate. sn-Glycerol 3-phosphate + Acyl-CoA <=> 1-Acyl-sn-glycerol 3-phosphate + CoA (R00851, EC 2.3.1.15). Catalysed by glycerol-3-phosphate O-acyltransferase / dihydroxyacetone phosphate acyltransferase: PTSG_03309.
Step 2: 1-Acyl-sn-glycerol 3-phosphate <=> Phosphatidate. Phosphatidate + CoA <=> 1-Acyl-sn-glycerol 3-phosphate + Acyl-CoA (R02241, EC 2.3.1.51). Catalysed by lysophosphatidate acyltransferase: PTSG_11296; lysocardiolipin and lysophospholipid acyltransferase: PTSG_08879; lysophosphatidic acid acyltransferase / lysophosphatidylinositol acyltransferase: PTSG_02252; TAG lipase / steryl ester hydrolase / phospholipase A2 / LPA acyltransferase: PTSG_09434; lysophosphatidiate acyltransferase: PTSG_03262.
Step 3: Phosphatidate <=> 1,2-Diacyl-sn-glycerol. Phosphatidate + H2O <=> 1,2-Diacyl-sn-glycerol + Orthophosphate (R02239, EC 3.1.3.4). Catalysed by phosphatidate phosphatase LPIN: PTSG_05861.
Step 4: 1,2-Diacyl-sn-glycerol <=> Triacylglycerol. Triacylglycerol + CoA <=> 1,2-Diacyl-sn-glycerol + Acyl-CoA (R02251, EC 2.3.1.20). Catalysed by diacylglycerol O-acyltransferase 1: PTSG_02810.

[Reaction sequence 22]
Step 1: D-Fructose 6-phosphate <=> D-Glucosamine 6-phosphate. L-Glutamine + D-Fructose 6-phosphate <=> L-Glutamate + D-Glucosamine 6-phosphate (R00768, EC 2.6.1.16). Catalysed by glutamine---fructose-6-phosphate transaminase (isomerizing): PTSG_04045.
Step 2: D-Glucosamine 6-phosphate <=> N-Acetyl-D-glucosamine 6-phosphate. Acetyl-CoA + D-Glucosamine 6-phosphate <=> CoA + N-Acetyl-D-glucosamine 6-phosphate (R02058, EC 2.3.1.4). Catalysed by glucosamine-phosphate N-acetyltransferase: PTSG_06202.
Step 3: N-Acetyl-D-glucosamine 6-phosphate <=> N-Acetyl-alpha-D-glucosamine 1-phosphate (R08193, EC 5.4.2.3). Catalysed by phosphoacetylglucosamine mutase: PTSG_09317.
Step 4: N-Acetyl-alpha-D-glucosamine 1-phosphate <=> UDP-N-acetyl-alpha-D-glucosamine. UTP + N-Acetyl-alpha-D-glucosamine 1-phosphate <=> Diphosphate + UDP-N-acetyl-alpha-D-glucosamine (R00416, EC 2.7.7.23). Catalysed by UDP-N-acetylglucosamine/UDP-N-acetylgalactosamine diphosphorylase: PTSG_03338.

[Reaction sequence 23]
Step 1: L-Ornithine <=> L-Glutamate 5-semialdehyde. L-Ornithine + 2-Oxoglutarate <=> L-Glutamate 5-semialdehyde + L-Glutamate (R00667, EC 2.6.1.13). Catalysed by ornithine--oxo-acid transaminase: PTSG_12279.
Step 2: L-Glutamate 5-semialdehyde <=> (S)-1-Pyrroline-5-carboxylate. L-Glutamate 5-semialdehyde <=> (S)-1-Pyrroline-5-carboxylate + H2O (R03314). Non-enzymatic.
Step 3: (S)-1-Pyrroline-5-carboxylate <=> L-Proline. L-Proline + NAD+ <=> (S)-1-Pyrroline-5-carboxylate + NADH + H+ (R01248, EC 1.5.1.2). Catalysed by pyrroline-5-carboxylate reductase: PTSG_06218, PTSG_06546, PTSG_11901. Alternatively: L-Proline + NADP+ <=> (S)-1-Pyrroline-5-carboxylate + NADPH + H+ (R01251, EC 1.5.1.2). Catalysed by pyrroline-5-carboxylate reductase: PTSG_06218, PTSG_06546, PTSG_11901.
Step 4: L-Proline <=> (S)-1-Pyrroline-5-carboxylate. L-Proline + Quinone <=> (S)-1-Pyrroline-5-carboxylate + Hydroquinone (R01253, EC 1.5.5.2). Catalysed by proline dehydrogenase: PTSG_10448.

[Reaction sequence 24]
Step 1: 3-Phospho-D-glycerate <=> 3-Phosphonooxypyruvate. 3-Phospho-D-glycerate + NAD+ <=> 3-Phosphonooxypyruvate + NADH + H+ (R01513, EC 1.1.1.95). Catalysed by D-3-phosphoglycerate dehydrogenase / 2-oxoglutarate reductase: PTSG_05503.
Step 2: 3-Phosphonooxypyruvate <=> O-Phospho-L-serine. O-Phospho-L-serine + 2-Oxoglutarate <=> 3-Phosphonooxypyruvate + L-Glutamate (R04173, EC 2.6.1.52). Catalysed by phosphoserine aminotransferase: PTSG_12103.
Step 3: O-Phospho-L-serine <=> L-Serine. O-Phospho-L-serine + H2O <=> L-Serine + Orthophosphate (R00582, EC 3.1.3.3). Catalysed by phosphoserine phosphatase: PTSG_06901.

[Reaction sequence 25]
Step 1: L-Glutamate <=> L-Glutamyl 5-phosphate. ATP + L-Glutamate <=> ADP + L-Glutamyl 5-phosphate (R00239, EC 2.7.2.11). Catalysed by delta-1-pyrroline-5-carboxylate synthetase: PTSG_08123.
Step 2: L-Glutamyl 5-phosphate <=> L-Glutamate 5-semialdehyde. L-Glutamate 5-semialdehyde + Orthophosphate + NADP+ <=> L-Glutamyl 5-phosphate + NADPH + H+ (R03313, EC 1.2.1.41). Catalysed by delta-1-pyrroline-5-carboxylate synthetase: PTSG_08123.
Step 3: L-Glutamate 5-semialdehyde <=> (S)-1-Pyrroline-5-carboxylate. L-Glutamate 5-semialdehyde <=> (S)-1-Pyrroline-5-carboxylate + H2O (R03314). Non-enzymatic.
Step 4: (S)-1-Pyrroline-5-carboxylate <=> L-Proline. Reaction R01251 (PTSG_06218, PTSG_06546, PTSG_11901), as in step 3 of reaction sequence 23.

[Reaction sequence 26]
Step 1: Triacylglycerol <=> 1,2-Diacyl-sn-glycerol. Triacylglycerol + H2O <=> 1,2-Diacyl-sn-glycerol + Fatty acid (R02250, EC 3.1.1.3). Catalysed by TAG lipase / steryl ester hydrolase / phospholipase A2 / LPA acyltransferase: PTSG_09434; TAG lipase / lysophosphatidylethanolamine acyltransferase: PTSG_01087.
Step 2: 1,2-Diacyl-sn-glycerol <=> 1-Acylglycerol. 1,2-Diacyl-sn-glycerol + H2O <=> 1-Acylglycerol + Fatty acid (R02687, EC 3.1.1.3). Catalysed by TAG lipase / steryl ester hydrolase / phospholipase A2 / LPA acyltransferase: PTSG_09434; TAG lipase / lysophosphatidylethanolamine acyltransferase: PTSG_01087.
Step 3: 1-Acylglycerol <=> Glycerol. 1-Acylglycerol + H2O <=> Glycerol + Fatty acid (R01351, EC 3.1.1.23). Catalysed by acylglycerol lipase: PTSG_04220, PTSG_07305, PTSG_10748.

[Reaction sequence 27]
Step 1: Propanoyl-CoA <=> (S)-Methylmalonyl-CoA. ATP + Propanoyl-CoA + HCO3- <=> ADP + Orthophosphate + (S)-Methylmalonyl-CoA (R01859, EC 6.4.1.3). Catalysed by propionyl-CoA carboxylase alpha subunit: PTSG_01139; propionyl-CoA carboxylase beta subunit: PTSG_01235.
Step 2: (S)-Methylmalonyl-CoA <=> (R)-Methylmalonyl-CoA. (R)-Methylmalonyl-CoA <=> (S)-Methylmalonyl-CoA (R02765, EC 5.1.99.1). Catalysed by methylmalonyl-CoA/ethylmalonyl-CoA epimerase: PTSG_01568.
Step 3: (R)-Methylmalonyl-CoA <=> Succinyl-CoA (R00833, EC 5.4.99.2). Catalysed by methylmalonyl-CoA mutase: PTSG_00656.

[Reaction sequence 28]
Step 1: alpha-D-Glucose <=> alpha-D-Glucose 6-phosphate. ATP + alpha-D-Glucose <=> ADP + alpha-D-Glucose 6-phosphate (R01786, EC 2.7.1.2). Catalysed by glucokinase: PTSG_09250.
Step 2: alpha-D-Glucose 6-phosphate <=> D-Glucose 1-phosphate. D-Glucose 1-phosphate <=> alpha-D-Glucose 6-phosphate (R00959, EC 5.4.2.2). Catalysed by phosphoglucomutase: PTSG_01381, PTSG_07123.
Step 3: D-Glucose 1-phosphate <=> UDP-glucose. UTP + D-Glucose 1-phosphate <=> Diphosphate + UDP-glucose (R00289, EC 2.7.7.9). Catalysed by UTP--glucose-1-phosphate uridylyltransferase: PTSG_07251.

[Reaction sequence 29]
Step 1: Phosphatidylethanolamine <=> Phosphatidyl-N-methylethanolamine. S-Adenosyl-L-methionine + Phosphatidylethanolamine <=> S-Adenosyl-L-homocysteine + Phosphatidyl-N-methylethanolamine (R02056, EC 2.1.1.17). Catalysed by phosphatidylethanolamine/phosphatidyl-N-methylethanolamine N-methyltransferase: PTSG_10332.
Step 2: Phosphatidyl-N-methylethanolamine <=> Phosphatidyl-N-dimethylethanolamine. S-Adenosyl-L-methionine + Phosphatidyl-N-methylethanolamine <=> S-Adenosyl-L-homocysteine + Phosphatidyl-N-dimethylethanolamine (R03424, EC 2.1.1.71). Catalysed by phosphatidylethanolamine/phosphatidyl-N-methylethanolamine N-methyltransferase: PTSG_10332.
Step 3: Phosphatidyl-N-dimethylethanolamine <=> Phosphatidylcholine. S-Adenosyl-L-methionine + Phosphatidyl-N-dimethylethanolamine <=> S-Adenosyl-L-homocysteine + Phosphatidylcholine (R01320, EC 2.1.1.71). Catalysed by phosphatidylethanolamine/phosphatidyl-N-methylethanolamine N-methyltransferase: PTSG_10332.

[Reaction sequence 30]
Step 1: Ethanolamine <=> Ethanolamine phosphate. ATP + Ethanolamine <=> ADP + Ethanolamine phosphate (R01468, EC 2.7.1.82). Catalysed by ethanolamine kinase: PTSG_12075.
Step 2: Ethanolamine phosphate <=> CDP-ethanolamine. CTP + Ethanolamine phosphate <=> Diphosphate + CDP-ethanolamine (R02038, EC 2.7.7.14). Catalysed by ethanolamine-phosphate cytidylyltransferase: PTSG_08037.
Step 3: CDP-ethanolamine <=> Phosphatidylethanolamine. CDP-ethanolamine + 1,2-Diacyl-sn-glycerol <=> CMP + Phosphatidylethanolamine (R02057, EC 2.7.8.1). Catalysed by choline/ethanolamine phosphotransferase: PTSG_09909.

[Reaction sequence 31]
Step 1: Carbamoyl phosphate + L-Ornithine <=> L-Citrulline. Carbamoyl phosphate + L-Ornithine <=> Orthophosphate + L-Citrulline (R01398, EC 2.1.3.3). Catalysed by ornithine carbamoyltransferase: PTSG_11068.
Step 2: L-Citrulline + L-Aspartate <=> N-(L-Arginino)succinate. ATP + L-Citrulline + L-Aspartate <=> AMP + Diphosphate + N-(L-Arginino)succinate (R01954, EC 6.3.4.5). Catalysed by argininosuccinate synthase: PTSG_11067.
Step 3: N-(L-Arginino)succinate <=> L-Arginine + Fumarate. N-(L-Arginino)succinate <=> Fumarate + L-Arginine (R01086, EC 4.3.2.1). Catalysed by argininosuccinate lyase: PTSG_07441.

[Reaction sequence 32 (genes listed for only part of it)]
Step 1: D-Glucose 1-phosphate <=> UDP-glucose. Reaction R00289 (PTSG_07251), as in step 3 of reaction sequence 28.
Step 2: UDP-glucose <=> Amylose. UDP-glucose + Amylose <=> UDP + Amylose (R00292, EC 2.4.1.11). Catalysed by glycogen synthase: PTSG_03493; glycogenin: PTSG_12102.
Step 3: From the substrate of step 1: D-Glucose 1-phosphate <=> ADP-glucose. Reaction R00948. No gene is listed for this step.
Step 4: ADP-glucose <=> Amylose. Reaction R02421. No gene is listed for this step.
Step 5: Amylose <=> Starch (R02110, EC 2.4.1.18). Catalysed by 1,4-alpha-glucan branching enzyme: PTSG_00284, PTSG_02082.

[Reaction sequence 33]
Step 1: D-Fructose 6-phosphate <=> D-Mannose 6-phosphate. D-Mannose 6-phosphate <=> D-Fructose 6-phosphate (R00772, EC 5.3.1.8). Catalysed by mannose-6-phosphate isomerase: PTSG_02013.
Step 2: D-Mannose 6-phosphate <=> D-Mannose 1-phosphate (R01818, EC 5.4.2.8). Catalysed by phosphomannomutase: PTSG_03853.
Step 3: D-Mannose 1-phosphate <=> GDP-mannose. GTP + D-Mannose 1-phosphate <=> Diphosphate + GDP-mannose (R00885, EC 2.7.7.13). Catalysed by mannose-1-phosphate guanylyltransferase: PTSG_02376, PTSG_06524.

[Reaction sequence 34]
Step 1: L-Arginine <=> L-Ornithine. L-Arginine + H2O <=> L-Ornithine + Urea (R00551, EC 3.5.3.1). Catalysed by arginase: PTSG_06071.
Step 2: L-Ornithine <=> Putrescine. L-Ornithine <=> Putrescine + CO2 (R00670, EC 4.1.1.17). Catalysed by ornithine decarboxylase: PTSG_02790, PTSG_11319, PTSG_11367.

[Reaction sequence 35]
Step 1: L-Serine + L-Homocysteine <=> L-Cystathionine. L-Serine + L-Homocysteine <=> L-Cystathionine + H2O (R01290, EC 4.2.1.22). Catalysed by cystathionine beta-synthase: PTSG_07356, PTSG_07374.
Step 2: L-Cystathionine <=> L-Cysteine. L-Cystathionine + H2O <=> L-Cysteine + Ammonia + 2-Oxobutanoate (R01001, EC 4.4.1.1). Catalysed by cystathionine gamma-lyase: PTSG_08968.

[Reaction sequence 36]
Step 1: Sphingosine <=> Sphingosine 1-phosphate. Sphingosine + ATP <=> Sphingosine 1-phosphate + ADP (R01926, EC 2.7.1.91). Catalysed by sphingosine kinase: PTSG_00923.
Step 2: Sphingosine 1-phosphate <=> Ethanolamine phosphate. Sphingosine 1-phosphate <=> Ethanolamine phosphate + Hexadecenal (R06516, EC 4.1.2.27). Catalysed by sphinganine-1-phosphate aldolase: PTSG_00685, PTSG_10944.

[Reaction sequence 37]
Step 1: Starch <=> D-Glucose 1-phosphate. Starch + Orthophosphate <=> Amylose + D-Glucose 1-phosphate (R02111, EC 2.4.1.1). Catalysed by glycogen phosphorylase: PTSG_08531; glycogen debranching enzyme: PTSG_10237.
Step 2: D-Glucose 1-phosphate <=> D-Glucose 6-phosphate (R08639, EC 5.4.2.2). Catalysed by phosphoglucomutase: PTSG_01381, PTSG_07123.

[Reaction sequence 38]
Step 1: GDP-mannose <=> GDP-4-dehydro-6-deoxy-D-mannose. GDP-mannose <=> GDP-4-dehydro-6-deoxy-D-mannose + H2O (R00888, EC 4.2.1.47). Catalysed by GDPmannose 4,6-dehydratase: PTSG_09875.
Step 2: GDP-4-dehydro-6-deoxy-D-mannose <=> GDP-L-fucose. GDP-L-fucose + NADP+ <=> GDP-4-dehydro-6-deoxy-D-mannose + NADPH + H+ (R05692, EC 1.1.1.271). Catalysed by GDP-L-fucose synthase: PTSG_13178.

[Reaction sequence 39]
Step 1: UDP-glucose <=> UDP-glucuronate. UDP-glucose + H2O + 2 NAD+ <=> UDP-glucuronate + 2 NADH + 2 H+ (R00286, EC 1.1.1.22). Catalysed by UDPglucose 6-dehydrogenase: PTSG_00388.
Step 2: UDP-glucuronate <=> UDP-D-galacturonate (R01385, EC 5.1.3.6). Catalysed by UDP-glucuronate 4-epimerase: PTSG_09313.

[Reaction sequence 40]
Step 1: UDP-glucose <=> UDP-alpha-D-galactose (R00291, EC 5.1.3.2). Catalysed by UDP-glucose 4-epimerase: PTSG_09418.
Step 2: UDP-alpha-D-galactose <=> UDP-alpha-D-galactofuranose (R00505, EC 5.4.99.9). Catalysed by UDP-galactopyranose mutase: PTSG_00696.

[Reaction sequence 41]
Step 1: L-Fucose <=> L-Fucose 1-phosphate. ATP + L-Fucose <=> ADP + L-Fucose 1-phosphate (R03161, EC 2.7.1.52). Catalysed by fucokinase: PTSG_11727.
Step 2: L-Fucose 1-phosphate <=> GDP-L-fucose. GTP + L-Fucose 1-phosphate <=> Diphosphate + GDP-L-fucose (R01951, EC 2.7.7.30). Catalysed by fucose-1-phosphate guanylyltransferase: PTSG_06236.

[Reaction sequence 42 (genes listed for only part of it)]
Step 1: Dolichyl phosphate <=> N-Acetyl-D-glucosaminyldiphosphodolichol. UDP-N-acetyl-alpha-D-glucosamine + Dolichyl phosphate <=> UMP + N-Acetyl-D-glucosaminyldiphosphodolichol (R05969, EC 2.7.8.15). Catalysed by UDP-N-acetylglucosamine--dolichyl-phosphate N-acetylglucosaminephosphotransferase: PTSG_08009.
Step 2: N-Acetyl-D-glucosaminyldiphosphodolichol <=> N,N'-Chitobiosyldiphosphodolichol. UDP-N-acetyl-D-glucosamine + N-Acetyl-D-glucosaminyldiphosphodolichol <=> UDP + N,N'-Chitobiosyldiphosphodolichol (R05970, EC 2.4.1.141). Catalysed by beta-1,4-N-acetylglucosaminyltransferase: PTSG_02588; beta-1,4-N-acetylglucosaminyltransferase: PTSG_06745.
Step 3: N,N'-Chitobiosyldiphosphodolichol <=> (GlcNAc)2 (Man)1 (PP-Dol)1. GDP-D-mannose + N,N'-Chitobiosyldiphosphodolichol <=> GDP + G00003 (R05972, EC 2.4.1.142). Catalysed by beta-1,4-mannosyltransferase: PTSG_12858.
Step 4: (GlcNAc)2 (Man)1 (PP-Dol)1 <=> (GlcNAc)2 (Man)2 (PP-Dol)1. GDP-D-mannose + G00003 <=> GDP + G00004 (R05973, EC 2.4.1.132). Catalysed by alpha-1,3/alpha-1,6-mannosyltransferase: PTSG_07164.
Step 5: (GlcNAc)2 (Man)2 (PP-Dol)1 <=> (GlcNAc)2 (Man)3 (PP-Dol)1. GDP-D-mannose + G00004 <=> GDP + G00005 (R06238, EC 2.4.1.257). Catalysed by alpha-1,3/alpha-1,6-mannosyltransferase: PTSG_07164.
Step 6: (GlcNAc)2 (Man)3 (PP-Dol)1 <=> (GlcNAc)2 (Man)4 (PP-Dol)1. G00005 + GDP-D-mannose <=> G10526 + GDP (R06127, EC 2.4.1.131). Catalysed by alpha-1,2-mannosyltransferase: PTSG_01101.
Step 7: (GlcNAc)2 (Man)4 (PP-Dol)1 <=> (GlcNAc)2 (Man)5 (PP-Dol)1. G10526 + GDP-D-mannose <=> G00006 + GDP (R06128, EC 2.4.1.131). Catalysed by alpha-1,2-mannosyltransferase: PTSG_01101.
Step 8: (GlcNAc)2 (Man)5 (PP-Dol)1 <=> (GlcNAc)2 (Man)6 (PP-Dol)1. Dolichyl phosphate D-mannose + G00006 <=> Dolichyl phosphate + G10595 (R06258, EC 2.4.1.258). Catalysed by alpha-1,3-mannosyltransferase: PTSG_01106.
Step 9: (GlcNAc)2 (Man)6 (PP-Dol)1 <=> (GlcNAc)2 (Man)7 (PP-Dol)1. Dolichyl phosphate D-mannose + G10595 <=> Dolichyl phosphate + G10596 (R06259, EC 2.4.1.259). Catalysed by alpha-1,2-mannosyltransferase: PTSG_03225.
Step 10: (GlcNAc)2 (Man)7 (PP-Dol)1 <=> (GlcNAc)2 (Man)8 (PP-Dol)1. Dolichyl phosphate D-mannose + G10596 <=> Dolichyl phosphate + G10597 (R06260, EC 2.4.1.260). Catalysed by alpha-1,6-mannosyltransferase: PTSG_11395.
Step 11: (GlcNAc)2 (Man)8 (PP-Dol)1 <=> (GlcNAc)2 (Man)9 (PP-Dol)1. Dolichyl phosphate D-mannose + G10597 <=> Dolichyl phosphate + G00007 (R06261, EC 2.4.1.261). Catalysed by alpha-1,2-mannosyltransferase: PTSG_03225.
Step 12: From the substrate of step 1: Dolichyl phosphate <=> Dolichyl beta-D-glucosyl phosphate. UDP-glucose + Dolichyl phosphate <=> UDP + Dolichyl beta-D-glucosyl phosphate (R01005, EC 2.4.1.117). Catalysed by dolichyl-phosphate beta-glucosyltransferase: PTSG_12270.
Step 13: Dolichyl beta-D-glucosyl phosphate + (GlcNAc)2 (Man)9 (PP-Dol)1 <=> (Glc)1 (GlcNAc)2 (Man)9 (PP-Dol)1. Dolichyl D-glucosyl phosphate + G00007 <=> Dolichyl phosphate + G10598 (R06262, EC 2.4.1.267). Catalysed by alpha-1,3-glucosyltransferase: PTSG_06230.
Step 14: (Glc)1 (GlcNAc)2 (Man)9 (PP-Dol)1 <=> (Glc)2 (GlcNAc)2 (Man)9 (PP-Dol)1. Dolichyl D-glucosyl phosphate + G10598 <=> Dolichyl phosphate + G10599 (R06263, EC 2.4.1.265). Catalysed by alpha-1,3-glucosyltransferase: PTSG_03244.
Step 15: (Glc)2 (GlcNAc)2 (Man)9 (PP-Dol)1 <=> (Glc)3 (GlcNAc)2 (Man)9 (PP-Dol)1. Reaction R06264. No gene is listed for this step.

[Reaction sequence 43]
Step 1: Acetyl-CoA + Oxaloacetate <=> Citrate. Reaction R00351 (PTSG_00885), as in step 1 of reaction sequence 16.
Step 2: Citrate <=> Isocitrate. Reaction R01325 (PTSG_09116), as in step 2 of reaction sequence 16. Then: Reaction R01900 (PTSG_09116), as in step 2 of reaction sequence 16. Alternatively: Reaction R01324 (PTSG_09116), as in step 2 of reaction sequence 16.
Step 3: Isocitrate <=> 2-Oxoglutarate. Reaction R00709 (PTSG_04413, PTSG_07586, PTSG_10723), as in step 3 of reaction sequence 16.

This pathway is Metabolic pathways - Salpingoeca rosetta.
KEGG pathway sre01100
